Cardiolipin Biosynthesis CL(10:0/i-14:0/a-17:0/24:0) (SMP0181217, PW182909)

Organism: Homo sapiens
Category: Metabolite Pathway / Metabolic

Description:
Cardiolipin (CL) is an important component of the inner mitochondrial membrane where it constitutes about 20% of the total lipid composition. It is essential for the optimal function of numerous enzymes that are involved in mitochondrial energy metabolism (Wikipedia). Cardiolipin biosynthesis occurs mainly in the mitochondria, but there also exists an alternative synthesis route for CDP-diacylglycerol that takes place in the endoplasmic reticulum. This second route may supplement this pathway. All membrane-localized enzymes are coloured dark green in the image. First, dihydroxyacetone phosphate (or glycerone phosphate) from glycolysis is used by the cytosolic enzyme glycerol-3-phosphate dehydrogenase [NAD(+)] to synthesize sn-glycerol 3-phosphate. Second, the mitochondrial outer membrane enzyme glycerol-3-phosphate acyltransferase esterifies an acyl-group to the sn-1 position of sn-glycerol 3-phosphate to form 1-acyl-sn-glycerol 3-phosphate (lysophosphatidic acid or LPA). Third, the enzyme 1-acyl-sn-glycerol-3-phosphate acyltransferase converts LPA into phosphatidic acid (PA or 1,2-diacyl-sn-glycerol 3-phosphate) by esterifying an acyl-group to the sn-2 position of the glycerol backbone. PA is then transferred to the inner mitochondrial membrane to continue cardiolipin synthesis. Fourth, magnesium-dependent phosphatidate cytidylyltransferase catalyzes the conversion of PA into CDP-diacylglycerol. Fifth, CDP-diacylglycerol--glycerol-3-phosphate 3-phosphatidyltransferase synthesizes phosphatidylglycerophosphate (PGP). Sixth, phosphatidylglycerophosphatase and protein-tyrosine phosphatase dephosphorylates PGP to form phosphatidylglycerol (PG). Last, cardiolipin synthase catalyzes the synthesis of cardiolipin by transferring a phosphatidyl group from a second CDP-diacylglycerol to PG. It requires a divalent metal cation cofactor.

References:
PMID 16678169, PMID 21173190, PMID 22409430, PMID 18238778, PMID 16460752, PMID 24549054, PMID 7772607, PMID 14702039, PMID 17974005